Genome-scale model of Yarrowia lipolytica W29 (yhong075-sketch/iyali26_gem): Transport, Golgi membrane
Organism: Yarrowia lipolytica
8 reactions and 1 gene.

1. H2O transport, cytoplasm-Golgi membrane
   H2O [cytoplasm] <-> H2O [Golgi membrane]

2. phosphate transport, cytoplasm-Golgi membrane
   phosphate [cytoplasm] <-> phosphate [Golgi membrane]

3. H+ transport, cytoplasm-Golgi membrane
   H+_p+1 [cytoplasm] <-> H+_p+1 [Golgi membrane]

4. carbon dioxide transport, cytoplasm-Golgi membrane
   carbon dioxide [cytoplasm] <-> carbon dioxide [Golgi membrane]

5. ATP transport, cytoplasm-Golgi membrane
   ATP [cytoplasm] <-> ATP [Golgi membrane]

6. ADP transport, cytoplasm-Golgi membrane
   ADP [cytoplasm] <-> ADP [Golgi membrane]

7. phosphatidyl-L-serine transport
   phosphatidyl-L-serine [cytoplasm] <-> phosphatidyl-L-serine [Golgi membrane]
   Genes: YALI1_E05004g

8. phosphatidylethanolamine transport
   phosphatidylethanolamine [cytoplasm] <-> phosphatidylethanolamine [Golgi membrane]
   Genes: YALI1_E05004g